One subsystem of Morganella_morganii_subsp_morganii_KT (TobyL98/RP2_gutFBA), a genome-scale metabolic model of Morganella morganii: 3 reactions and 2 genes.

1. glucose-1-phosphate thymidylyltransferase, EC 2.7.7.24
   H+ + dTTP + D-Glucose 1-phosphate -> Diphosphate + dTDP-glucose(2-)  (cytosol)
   Genes: g.24411.CDS.428

2. dTDPglucose 4,6-dehydratase, EC 4.2.1.46
   dTDP-glucose(2-) -> H2O + dTDP-4-dehydro-6-deoxy-alpha-D-glucose(2-)  (cytosol)
   Genes: g.24411.CDS.473

3. dTDP-4-dehydrorhamnose 3,5-epimerase, EC 5.1.3.13
   dTDP-4-dehydro-6-deoxy-alpha-D-glucose(2-) -> dTDP-4-dehydro-6-deoxy-L-mannose(2-)  (cytosol)
   Genes: unknown gene

Genes: g.24411.CDS.428, g.24411.CDS.473

Subsystem: Nucleotide sugar metabolism